A KEGG organism pathway
Organism: Escherichia coli O18:K1:H7 IHE3034 (ExPEC) (Prokaryotes > Bacteria > Enterobacteria > Escherichia)
Projected from a reference pathway through KEGG orthologs, so not all of it need apply to this organism.

Interactions and regulation (reference wiring, genes placed by orthology):
cheA activates ECOK1_2000 [cheY] and cheB by phosphorylation.
cheB activates and inhibits cheD/cheM and aer by demethylation.
aer activates the complex of cheW + cheA.
cheD/cheM activates the complex of cheW + cheA.
ECOK1_2000 [cheY] acts indirectly on the complex of fliN + fliM + fliG.
The complex of fliN + fliM + fliG acts indirectly on the complex of motA + motB/ECOK1_0253 [motB].
cheR activates and inhibits cheD/cheM and aer by methylation.
cheZ inhibits ECOK1_2000 [cheY] by dephosphorylation.
fliN inhibits ECOK1_2000 [cheY] by dephosphorylation.
Maltose activates malE.
malE activates cheM.
cheM activates the complex of cheW + cheA.
D-Ribose activates rbsB/ECOK1_3673 [rbsB].
D-Galactose activates mglB.
Dipeptide activates dppA.
Serine activates cheD.
cheD activates the complex of cheW + cheA.
L-Aspartate activates cheM.

Genes:
cheD (ECOK1_4861): methyl-accepting chemotaxis protein I [K05874]
cheM (ECOK1_2004): methyl-accepting chemotaxis protein II [K05875]
aer (ECOK1_3504): aerotaxis receptor [K03776]
malE (ECOK1_4520): maltose/maltodextrin-binding periplasmic protein MalE [K10108]
rbsB (ECOK1_4200): ribose ABC transporter, periplasmic ribose-binding protein [K10439]
ECOK1_3673: putative sugar ABC transporter, periplasmic sugar-binding protein [K10439]
mglB (ECOK1_2381): galactose ABC transporter, periplasmic galactose-binding protein [K10540]
dppA (ECOK1_3990): dipeptide ABC transporter, periplasmic dipeptide-binding protein [K12368]
cheA (ECOK1_2006): chemotaxis protein CheA [K03407; EC 2.7.13.3]
cheW (ECOK1_2005): chemotaxis protein CheW [K03408]
ECOK1_2000: chemotaxis protein CheY [K03413]
cheZ (ECOK1_1999): chemotaxis phosphatase, CheZ [K03414]
cheB (ECOK1_2001): chemotaxis response regulator protein-glutamate methylesterase [K03412; EC 3.1.1.61, 3.5.1.44]
cheR (ECOK1_2002): chemotaxis protein methyltransferase [K00575; EC 2.1.1.80]
fliG (ECOK1_2056): flagellar motor switch protein FliG [K02410]
fliM (ECOK1_2062): flagellar motor switch protein FliM [K02416]
fliN (ECOK1_2063): flagellar motor switch protein FliN [K02417]
motA (ECOK1_2008): chemotaxis protein MotA [K02556]
ECOK1_0253: putative chemotaxis protein [K02557]
motB (ECOK1_2007): chemotaxis protein MotB [K02557]

Name of this pathway: Bacterial chemotaxis - Escherichia coli O18:K1:H7 IHE3034 (ExPEC)
KEGG pathway eih02030
Class: Cellular Processes > Cell motility
